Biosynthesis of secondary metabolites - Nocardioides sp. WV_118_6 (part 1 of 2)
KEGG pathway nocw01110
Organism: Nocardioides sp. WV_118_6 (Prokaryotes > Bacteria > Actinomycetota > Nocardioides)
Genes are placed on KEGG's reference pathway by orthology. The organism may not use every step.
Only part of this genome's gene assignments is listed here.
Class: Pathway map

## Valine/isoleucine biosynthesis, pyruvate => valine / 2-oxobutanoate => isoleucine (module M00019, complete in this genome)
Step 1: Pyruvate <=> (S)-2-Acetolactate. (S)-2-Acetolactate + CO2 <=> 2 Pyruvate (R00226, EC 2.2.1.6). Catalysed by acetolactate synthase I/III small subunit: ilvN (ABFU82_12090).
Step 2: (S)-2-Acetolactate <=> 3-Hydroxy-3-methyl-2-oxobutanoic acid (R05071, EC 1.1.1.86). Catalysed by ketol-acid reductoisomerase: ilvC (ABFU82_12085).
Step 3: 3-Hydroxy-3-methyl-2-oxobutanoic acid <=> (R)-2,3-Dihydroxy-3-methylbutanoate. (R)-2,3-Dihydroxy-3-methylbutanoate + NADP+ <=> 3-Hydroxy-3-methyl-2-oxobutanoic acid + NADPH + H+ (R04440, EC 1.1.1.86). Catalysed by ketol-acid reductoisomerase: ilvC.
Alternative to steps 2-3: (S)-2-Acetolactate => (R)-2,3-Dihydroxy-3-methylbutanoate. (R)-2,3-Dihydroxy-3-methylbutanoate + NADP+ <=> (S)-2-Acetolactate + NADPH + H+ (R04439, EC 1.1.1.86). Catalysed by ketol-acid reductoisomerase: ilvC.
Step 4: (R)-2,3-Dihydroxy-3-methylbutanoate <=> 3-Methyl-2-oxobutanoic acid. (R)-2,3-Dihydroxy-3-methylbutanoate <=> 3-Methyl-2-oxobutanoic acid + H2O (R04441, EC 4.2.1.9). Catalysed by dihydroxy-acid dehydratase: ilvD (ABFU82_12140).
Step 5: 3-Methyl-2-oxobutanoic acid <=> L-Valine. Reaction R01214.
Step 6: New starting compound: 2-Oxobutanoate <=> (S)-2-Aceto-2-hydroxybutanoate. Pyruvate + 2-Oxobutanoate <=> (S)-2-Aceto-2-hydroxybutanoate + CO2 (R08648, EC 2.2.1.6). Catalysed by acetolactate synthase I/III small subunit: ilvN.
Step 7: (S)-2-Aceto-2-hydroxybutanoate <=> (R)-3-Hydroxy-3-methyl-2-oxopentanoate (R05069, EC 1.1.1.86). Catalysed by ketol-acid reductoisomerase: ilvC.
Step 8: (R)-3-Hydroxy-3-methyl-2-oxopentanoate <=> (R)-2,3-Dihydroxy-3-methylpentanoate. (R)-2,3-Dihydroxy-3-methylpentanoate + NADP+ <=> (R)-3-Hydroxy-3-methyl-2-oxopentanoate + NADPH + H+ (R05068, EC 1.1.1.86). Catalysed by ketol-acid reductoisomerase: ilvC.
Step 9: (R)-2,3-Dihydroxy-3-methylpentanoate <=> (S)-3-Methyl-2-oxopentanoic acid. (R)-2,3-Dihydroxy-3-methylpentanoate <=> (S)-3-Methyl-2-oxopentanoic acid + H2O (R05070, EC 4.2.1.9). Catalysed by dihydroxy-acid dehydratase: ilvD.
Step 10: (S)-3-Methyl-2-oxopentanoic acid <=> L-Isoleucine. Reaction R02199.

## Histidine biosynthesis, PRPP => histidine (module M00026, complete in this genome)
Step 1: 5-Phospho-alpha-D-ribose 1-diphosphate <=> 1-(5-Phospho-D-ribosyl)-ATP. 1-(5-Phospho-D-ribosyl)-ATP + Diphosphate <=> ATP + 5-Phospho-alpha-D-ribose 1-diphosphate (R01071, EC 2.4.2.17). Catalysed by ATP phosphoribosyltransferase: hisG (ABFU82_05570).
Step 2: 1-(5-Phospho-D-ribosyl)-ATP <=> Phosphoribosyl-AMP. 1-(5-Phospho-D-ribosyl)-ATP + H2O <=> Phosphoribosyl-AMP + Diphosphate (R04035, EC 3.6.1.31). Catalysed by phosphoribosyl-ATP pyrophosphohydrolase: ABFU82_05565.
Step 3: Phosphoribosyl-AMP <=> 5-(5-Phospho-D-ribosylaminoformimino)-1-(5-phosphoribosyl)-imidazole-4-carboxamide. Phosphoribosyl-AMP + H2O <=> 5-(5-Phospho-D-ribosylaminoformimino)-1-(5-phosphoribosyl)-imidazole-4-carboxamide (R04037, EC 3.5.4.19). Catalysed by phosphoribosyl-AMP cyclohydrolase: hisI (ABFU82_04660).
Step 4: 5-(5-Phospho-D-ribosylaminoformimino)-1-(5-phosphoribosyl)-imidazole-4-carboxamide <=> N-(5'-Phospho-D-1'-ribulosylformimino)-5-amino-1-(5''-phospho-D-ribosyl)-4-imidazolecarboxamide. Reaction R04640.
Step 5: N-(5'-Phospho-D-1'-ribulosylformimino)-5-amino-1-(5''-phospho-D-ribosyl)-4-imidazolecarboxamide <=> D-erythro-1-(Imidazol-4-yl)glycerol 3-phosphate. N-(5'-Phospho-D-1'-ribulosylformimino)-5-amino-1-(5''-phospho-D-ribosyl)-4-imidazolecarboxamide + L-Glutamine <=> D-erythro-1-(Imidazol-4-yl)glycerol 3-phosphate + 1-(5'-Phosphoribosyl)-5-amino-4-imidazolecarboxamide + L-Glutamate (R04558, EC 4.3.2.10). Catalysed by imidazole glycerol-phosphate synthase subunit HisF: hisF (ABFU82_04630); imidazole glycerol-phosphate synthase subunit HisH: hisH (ABFU82_04615).
Step 6: D-erythro-1-(Imidazol-4-yl)glycerol 3-phosphate <=> 3-(Imidazol-4-yl)-2-oxopropyl phosphate. D-erythro-1-(Imidazol-4-yl)glycerol 3-phosphate <=> 3-(Imidazol-4-yl)-2-oxopropyl phosphate + H2O (R03457, EC 4.2.1.19). Catalysed by imidazoleglycerol-phosphate dehydratase: hisB (ABFU82_04610).
Step 7: 3-(Imidazol-4-yl)-2-oxopropyl phosphate <=> L-Histidinol phosphate. L-Histidinol phosphate + 2-Oxoglutarate <=> 3-(Imidazol-4-yl)-2-oxopropyl phosphate + L-Glutamate (R03243, EC 2.6.1.9). Catalysed by histidinol-phosphate aminotransferase: ABFU82_18950.
Step 8: L-Histidinol phosphate <=> L-Histidinol. Reaction R03013.
Step 9: L-Histidinol <=> L-Histidinal. L-Histidinol + NAD+ <=> L-Histidinal + NADH + H+ (R03012, EC 1.1.1.23). Catalysed by histidinol dehydrogenase: hisD (ABFU82_04600).
Step 10: L-Histidinal <=> L-Histidine. L-Histidinal + H2O + NAD+ <=> L-Histidine + NADH + H+ (R01163, EC 1.1.1.23). Catalysed by histidinol dehydrogenase: hisD.

## Pantothenate biosynthesis, valine/L-aspartate => pantothenate (module M00119, complete in this genome)
Step 1: L-Valine <=> 3-Methyl-2-oxobutanoic acid. Reaction R01214.
Step 2: 3-Methyl-2-oxobutanoic acid <=> 2-Dehydropantoate. 5,10-Methylenetetrahydrofolate + 3-Methyl-2-oxobutanoic acid + H2O <=> Tetrahydrofolate + 2-Dehydropantoate (R01226, EC 2.1.2.11). Catalysed by 3-methyl-2-oxobutanoate hydroxymethyltransferase: panB (ABFU82_09320).
Step 3: 2-Dehydropantoate <=> (R)-Pantoate. Reaction R02472.
Step 4: New starting compound: L-Aspartate <=> beta-Alanine. L-Aspartate <=> beta-Alanine + CO2 (R00489, EC 4.1.1.11). Catalysed by aspartate 1-decarboxylase: panD (ABFU82_23805).
Step 5: (R)-Pantoate + beta-Alanine <=> Pantothenate. ATP + (R)-Pantoate + beta-Alanine <=> AMP + Diphosphate + Pantothenate (R02473, EC 6.3.2.1). Catalysed by pantoate--beta-alanine ligase: panC (ABFU82_23800).

## Leucine biosynthesis, 2-oxoisovalerate => 2-oxoisocaproate (module M00432, complete in this genome)
Step 1: 3-Methyl-2-oxobutanoic acid + Acetyl-CoA <=> alpha-Isopropylmalate. alpha-Isopropylmalate + CoA <=> Acetyl-CoA + 3-Methyl-2-oxobutanoic acid + H2O (R01213, EC 2.3.3.13). Catalysed by 2-isopropylmalate synthase: leuA (ABFU82_10210), cimA (ABFU82_11760).
Step 2: alpha-Isopropylmalate <=> (2R,3S)-3-Isopropylmalate. alpha-Isopropylmalate <=> 2-Isopropylmaleate + H2O (R03968, EC 4.2.1.33). Catalysed by 3-isopropylmalate/(R)-2-methylmalate dehydratase large subunit: leuC (ABFU82_11475), leuC (ABFU82_17145); 3-isopropylmalate/(R)-2-methylmalate dehydratase small subunit: leuD (ABFU82_11470). Then: (2R,3S)-3-Isopropylmalate <=> 2-Isopropylmaleate + H2O (R04001, EC 4.2.1.33). Catalysed by 3-isopropylmalate/(R)-2-methylmalate dehydratase large subunit: leuC; 3-isopropylmalate/(R)-2-methylmalate dehydratase small subunit: leuD.
Step 3: (2R,3S)-3-Isopropylmalate => 4-Methyl-2-oxopentanoate. Reaction R04426 then R01652.

## dTDP-L-Rha biosynthesis, Glc-1P => dTDP-L-Rha (module M00793, complete in this genome)
Step 1: D-Glucose 1-phosphate <=> dTDP-glucose. dTTP + D-Glucose 1-phosphate <=> Diphosphate + dTDP-glucose (R02328, EC 2.7.7.24). Catalysed by glucose-1-phosphate thymidylyltransferase: rfbA (ABFU82_23655).
Step 2: dTDP-glucose <=> dTDP-4-oxo-6-deoxy-D-glucose. dTDP-glucose <=> dTDP-4-oxo-6-deoxy-D-glucose + H2O (R06513, EC 4.2.1.46). Catalysed by dTDP-glucose 4,6-dehydratase: rfbB (ABFU82_23650).
Step 3: dTDP-4-oxo-6-deoxy-D-glucose <=> dTDP-4-dehydro-beta-L-rhamnose. Reaction R06514.
Step 4: dTDP-4-dehydro-beta-L-rhamnose <=> dTDP-L-rhamnose. Reaction R02777.

## Lysine biosynthesis, DAP aminotransferase pathway, aspartate => lysine (module M00527, partly present)
Step 1: L-Aspartate <=> 4-Phospho-L-aspartate. ATP + L-Aspartate <=> ADP + 4-Phospho-L-aspartate (R00480, EC 2.7.2.4). Catalysed by aspartate kinase: ABFU82_17720.
Step 2: 4-Phospho-L-aspartate <=> L-Aspartate 4-semialdehyde. Reaction R02291.
Step 3: L-Aspartate 4-semialdehyde <=> (2S,4S)-4-Hydroxy-2,3,4,5-tetrahydrodipicolinate. L-Aspartate 4-semialdehyde + Pyruvate <=> (2S,4S)-4-Hydroxy-2,3,4,5-tetrahydrodipicolinate + H2O (R10147, EC 4.3.3.7). Catalysed by 4-hydroxy-tetrahydrodipicolinate synthase: dapA (ABFU82_08370).
Step 4: (2S,4S)-4-Hydroxy-2,3,4,5-tetrahydrodipicolinate <=> 2,3,4,5-Tetrahydrodipicolinate. 2,3,4,5-Tetrahydrodipicolinate + NAD+ + H2O <=> (2S,4S)-4-Hydroxy-2,3,4,5-tetrahydrodipicolinate + NADH + H+ (R04198, EC 1.17.1.8). Catalysed by 4-hydroxy-tetrahydrodipicolinate reductase: dapB (ABFU82_03950). Alternatively: 2,3,4,5-Tetrahydrodipicolinate + NADP+ + H2O <=> (2S,4S)-4-Hydroxy-2,3,4,5-tetrahydrodipicolinate + NADPH + H+ (R04199, EC 1.17.1.8). Catalysed by 4-hydroxy-tetrahydrodipicolinate reductase: dapB.
Step 5: 2,3,4,5-Tetrahydrodipicolinate <=> LL-2,6-Diaminoheptanedioate. Reaction R07613.
Step 6: LL-2,6-Diaminoheptanedioate <=> meso-2,6-Diaminoheptanedioate (R02735, EC 5.1.1.7). Catalysed by diaminopimelate epimerase: dapF (ABFU82_25685).
Step 7: meso-2,6-Diaminoheptanedioate <=> L-Lysine. meso-2,6-Diaminoheptanedioate <=> L-Lysine + CO2 (R00451, EC 4.1.1.20). Catalysed by diaminopimelate decarboxylase: lysA (ABFU82_03475).

## C5 isoprenoid biosynthesis, non-mevalonate pathway (module M00096, partly present)
Step 1: D-Glyceraldehyde 3-phosphate + Pyruvate <=> 1-Deoxy-D-xylulose 5-phosphate. Pyruvate + D-Glyceraldehyde 3-phosphate <=> 1-Deoxy-D-xylulose 5-phosphate + CO2 (R05636, EC 2.2.1.7). Catalysed by 1-deoxy-D-xylulose-5-phosphate synthase: dxs (ABFU82_05190).
Step 2: 1-Deoxy-D-xylulose 5-phosphate <=> 2-C-Methyl-D-erythritol 4-phosphate. 2-C-Methyl-D-erythritol 4-phosphate + NADP+ <=> 1-Deoxy-D-xylulose 5-phosphate + NADPH + H+ (R05688, EC 1.1.1.267). Catalysed by 1-deoxy-D-xylulose-5-phosphate reductoisomerase: dxr (ABFU82_03785).
Step 3: 2-C-Methyl-D-erythritol 4-phosphate <=> 4-(Cytidine 5'-diphospho)-2-C-methyl-D-erythritol. Reaction R05633.
Step 4: 4-(Cytidine 5'-diphospho)-2-C-methyl-D-erythritol <=> 2-Phospho-4-(cytidine 5'-diphospho)-2-C-methyl-D-erythritol. Reaction R05634.
Step 5: 2-Phospho-4-(cytidine 5'-diphospho)-2-C-methyl-D-erythritol <=> 2-C-Methyl-D-erythritol 2,4-cyclodiphosphate. 2-Phospho-4-(cytidine 5'-diphospho)-2-C-methyl-D-erythritol <=> 2-C-Methyl-D-erythritol 2,4-cyclodiphosphate + CMP (R05637, EC 4.6.1.12). Catalysed by 2-C-methyl-D-erythritol 2,4-cyclodiphosphate synthase: ispF (ABFU82_14695).
Step 6: 2-C-Methyl-D-erythritol 2,4-cyclodiphosphate <=> 1-Hydroxy-2-methyl-2-butenyl 4-diphosphate. 2-C-Methyl-D-erythritol 2,4-cyclodiphosphate + 2 Reduced ferredoxin <=> 1-Hydroxy-2-methyl-2-butenyl 4-diphosphate + H2O + 2 Oxidized ferredoxin (R08689, EC 1.17.7.1). Catalysed by (E)-4-hydroxy-3-methylbut-2-enyl-diphosphate synthase: ispG (ABFU82_03795). Alternatively: 1-Hydroxy-2-methyl-2-butenyl 4-diphosphate + H2O + Oxidized flavodoxin <=> 2-C-Methyl-D-erythritol 2,4-cyclodiphosphate + Reduced flavodoxin (R10859, EC 1.17.7.3). Catalysed by (E)-4-hydroxy-3-methylbut-2-enyl-diphosphate synthase: ispG.
Step 7: 1-Hydroxy-2-methyl-2-butenyl 4-diphosphate <=> Isopentenyl diphosphate. Reaction R05884.
Step 8: Isopentenyl diphosphate <=> Dimethylallyl diphosphate. Reaction R01123.

## Siroheme biosynthesis, glutamyl-tRNA => siroheme (module M00846, partly present)
Step 1: L-Glutamyl-tRNA(Glu) <=> (S)-4-Amino-5-oxopentanoate. Reaction R04109.
Step 2: (S)-4-Amino-5-oxopentanoate <=> 5-Aminolevulinate. Reaction R02272.
Step 3: 5-Aminolevulinate <=> Porphobilinogen. 2 5-Aminolevulinate <=> Porphobilinogen + 2 H2O (R00036, EC 4.2.1.24). Catalysed by porphobilinogen synthase: hemB (ABFU82_24035).
Step 4: Porphobilinogen <=> Hydroxymethylbilane. 4 Porphobilinogen + H2O <=> Hydroxymethylbilane + 4 Ammonia (R00084, EC 2.5.1.61). Catalysed by hydroxymethylbilane synthase: hemC (ABFU82_24025).
Step 5: Hydroxymethylbilane <=> Uroporphyrinogen III. Reaction R03165.
Step 6: Uroporphyrinogen III <=> Precorrin 2. 2 S-Adenosyl-L-methionine + Uroporphyrinogen III <=> 2 S-Adenosyl-L-homocysteine + Precorrin 2 (R03194, EC 2.1.1.107). Catalysed by uroporphyrin-III C-methyltransferase / precorrin-2 dehydrogenase / sirohydrochlorin ferrochelatase: cobA (ABFU82_06230).
Step 7: Precorrin 2 <=> Sirohydrochlorin. Precorrin 2 + NAD+ <=> Sirohydrochlorin + NADH + H+ (R03947, EC 1.3.1.76). Catalysed by uroporphyrin-III C-methyltransferase / precorrin-2 dehydrogenase / sirohydrochlorin ferrochelatase: cobA.
Step 8: Sirohydrochlorin <=> Siroheme. Siroheme + 2 H+ <=> Fe2+ + Sirohydrochlorin (R02864, EC 4.99.1.4). Catalysed by uroporphyrin-III C-methyltransferase / precorrin-2 dehydrogenase / sirohydrochlorin ferrochelatase: cobA.

## Ornithine-ammonia cycle (module M00978, partly present)
Step 1: Ammonia <=> L-Glutamine. ATP + L-Glutamate + Ammonia <=> ADP + Orthophosphate + L-Glutamine (R00253, EC 6.3.1.2). Catalysed by glutamine synthetase: glnA (ABFU82_08465).
Step 2: L-Glutamine <=> Carbamoyl phosphate. 2 ATP + L-Glutamine + HCO3- + H2O <=> 2 ADP + Orthophosphate + L-Glutamate + Carbamoyl phosphate (R00575, EC 6.3.5.5). Catalysed by carbamoyl-phosphate synthase large subunit: carB (ABFU82_07735); carbamoyl-phosphate synthase small subunit: carA (ABFU82_07740).
Step 3: Carbamoyl phosphate <=> L-Citrulline. Carbamoyl phosphate + L-Ornithine <=> Orthophosphate + L-Citrulline (R01398, EC 2.1.3.3). Catalysed by ornithine carbamoyltransferase: argF (ABFU82_05680).
Step 4: L-Citrulline <=> N-(L-Arginino)succinate. ATP + L-Citrulline + L-Aspartate <=> AMP + Diphosphate + N-(L-Arginino)succinate (R01954, EC 6.3.4.5). Catalysed by argininosuccinate synthase: argG (ABFU82_05690).
Step 5: N-(L-Arginino)succinate <=> L-Arginine. N-(L-Arginino)succinate <=> Fumarate + L-Arginine (R01086, EC 4.3.2.1). Catalysed by argininosuccinate lyase: argH (ABFU82_05700).
Step 6: L-Arginine <=> CO2 + Ammonia. Reaction R13308.

## Shikimate pathway, phosphoenolpyruvate + erythrose-4P => chorismate (module M00022, partly present)
Step 1: Phosphoenolpyruvate + D-Erythrose 4-phosphate <=> 2-Dehydro-3-deoxy-D-arabino-heptonate 7-phosphate. Phosphoenolpyruvate + D-Erythrose 4-phosphate + H2O <=> 2-Dehydro-3-deoxy-D-arabino-heptonate 7-phosphate + Orthophosphate (R01826, EC 2.5.1.54). Catalysed by 3-deoxy-7-phosphoheptulonate synthase: ABFU82_04345.
Step 2: 2-Dehydro-3-deoxy-D-arabino-heptonate 7-phosphate <=> 3-Dehydroquinate. 2-Dehydro-3-deoxy-D-arabino-heptonate 7-phosphate <=> 3-Dehydroquinate + Orthophosphate (R03083, EC 4.2.3.4). Catalysed by 3-dehydroquinate synthase: aroB (ABFU82_07795).
Step 3: 3-Dehydroquinate <=> 3-Dehydroshikimate. Reaction R03084.
Step 4: 3-Dehydroshikimate <=> Shikimate. Reaction R02413.
Step 5: Shikimate <=> Shikimate 3-phosphate. Reaction R02412.
Step 6: Shikimate 3-phosphate <=> 5-O-(1-Carboxyvinyl)-3-phosphoshikimate. Phosphoenolpyruvate + Shikimate 3-phosphate <=> Orthophosphate + 5-O-(1-Carboxyvinyl)-3-phosphoshikimate (R03460, EC 2.5.1.19). Catalysed by 3-phosphoshikimate 1-carboxyvinyltransferase: aroA (ABFU82_03135).
Step 7: 5-O-(1-Carboxyvinyl)-3-phosphoshikimate <=> Chorismate. 5-O-(1-Carboxyvinyl)-3-phosphoshikimate <=> Chorismate + Orthophosphate (R01714, EC 4.2.3.5). Catalysed by chorismate synthase: aroC (ABFU82_07805).

## Glyoxylate cycle (module M00012, partly present)
Step 1: Acetyl-CoA + Oxaloacetate <=> Citrate. Citrate + CoA <=> Acetyl-CoA + H2O + Oxaloacetate (R00351, EC 2.3.3.1). Catalysed by citrate synthase: ABFU82_26600.
Step 2: Citrate <=> cis-Aconitate. Citrate <=> cis-Aconitate + H2O (R01325, EC 4.2.1.3). Catalysed by aconitate hydratase A / 2-methylisocitrate dehydratase: acnA (ABFU82_05140).
Step 3: cis-Aconitate <=> Isocitrate. Isocitrate <=> cis-Aconitate + H2O (R01900, EC 4.2.1.3). Catalysed by aconitate hydratase A / 2-methylisocitrate dehydratase: acnA.
Step 4: Isocitrate <=> Glyoxylate. Reaction R00479.
Step 5: Acetyl-CoA + Glyoxylate => (S)-Malate. Reaction R00472 or R00473 then R10612.
Step 6: (S)-Malate <=> Oxaloacetate. (S)-Malate + NAD+ <=> Oxaloacetate + NADH + H+ (R00342, EC 1.1.1.37). Catalysed by malate dehydrogenase: ABFU82_00045.

## Threonine biosynthesis, aspartate => homoserine => threonine (module M00018, partly present)
Step 1: L-Aspartate <=> 4-Phospho-L-aspartate. Reaction R00480 (ABFU82_17720), as in step 1 of module M00527.
Step 2: 4-Phospho-L-aspartate <=> L-Aspartate 4-semialdehyde. Reaction R02291.
Step 3: L-Aspartate 4-semialdehyde <=> L-Homoserine. Reaction R01773 or R01775.
Step 4: L-Homoserine <=> O-Phospho-L-homoserine. ATP + L-Homoserine <=> ADP + O-Phospho-L-homoserine (R01771, EC 2.7.1.39). Catalysed by homoserine kinase: thrB (ABFU82_03505).
Step 5: O-Phospho-L-homoserine <=> L-Threonine. O-Phospho-L-homoserine + H2O <=> L-Threonine + Orthophosphate (R01466, EC 4.2.3.1). Catalysed by threonine synthase: thrC (ABFU82_03500), thrC (ABFU82_14295).

## Further reactions
3-Oxo-OPC8-CoA <=> OPC6-CoA. OPC6-CoA + Acetyl-CoA <=> CoA + 3-Oxo-OPC8-CoA (R07891, EC 2.3.1.16). Catalysed by acetyl-CoA acyltransferase: ABFU82_07415, ABFU82_07505.
3-Oxo-OPC6-CoA <=> OPC4-CoA. OPC4-CoA + Acetyl-CoA <=> CoA + 3-Oxo-OPC6-CoA (R07895, EC 2.3.1.16). Catalysed by acetyl-CoA acyltransferase: ABFU82_07415, ABFU82_07505.
3-Oxo-OPC4-CoA <=> (+)-7-Isojasmonic acid CoA. (+)-7-Isojasmonic acid CoA + Acetyl-CoA <=> CoA + 3-Oxo-OPC4-CoA (R07899, EC 2.3.1.16). Catalysed by acetyl-CoA acyltransferase: ABFU82_07415, ABFU82_07505.
Acetyl-CoA <=> Acetoacetyl-CoA. 2 Acetyl-CoA <=> CoA + Acetoacetyl-CoA (R00238, EC 2.3.1.16, 2.3.1.9). Catalysed by acetyl-CoA C-acetyltransferase: ABFU82_03770; acetyl-CoA acyltransferase: ABFU82_07415, ABFU82_07505.
Isochorismate <=> 2-Succinyl-5-enolpyruvyl-6-hydroxy-3-cyclohexene-1-carboxylate. Isochorismate + 2-Oxoglutarate <=> 2-Succinyl-5-enolpyruvyl-6-hydroxy-3-cyclohexene-1-carboxylate + CO2 (R08165, EC 2.2.1.9). Catalysed by 2-succinyl-5-enolpyruvyl-6-hydroxy-3-cyclohexene-1-carboxylate synthase: menD (ABFU82_24110).
(1R,6R)-6-Hydroxy-2-succinylcyclohexa-2,4-diene-1-carboxylate <=> 2-Succinylbenzoate. 2-Succinylbenzoate + H2O <=> (1R,6R)-6-Hydroxy-2-succinylcyclohexa-2,4-diene-1-carboxylate (R04031, EC 4.2.1.113). Catalysed by o-succinylbenzoate synthase: ABFU82_24105.
L-Glutamate <=> L-Glutamyl-tRNA(Glu). tRNA(Glu) + L-Glutamate + ATP <=> L-Glutamyl-tRNA(Glu) + Diphosphate + AMP (R05578, EC 6.1.1.17). Catalysed by glutamyl-tRNA synthetase: gltX (ABFU82_11550).
Uroporphyrinogen III <=> Coproporphyrinogen III. Uroporphyrinogen III <=> Coproporphyrinogen III + 4 CO2 (R03197, EC 4.1.1.37). Catalysed by uroporphyrinogen decarboxylase: hemE (ABFU82_14510).
Glycolate + Oxygen <=> Glyoxylate + Hydrogen peroxide (R00475, EC 1.1.3.15). Catalysed by glycolate dehydrogenase FAD-linked subunit: ABFU82_18945.
Glycine <=> L-Serine. 5,10-Methylenetetrahydrofolate + Glycine + H2O <=> Tetrahydrofolate + L-Serine (R00945, EC 2.1.2.1). Catalysed by glycine hydroxymethyltransferase: ABFU82_08110, glyA (ABFU82_10705).
Glycine <=> Ammonia. Glycine + Tetrahydrofolate + NAD+ <=> 5,10-Methylenetetrahydrofolate + Ammonia + CO2 + NADH + H+ (R01221, EC 1.4.1.27). Catalysed by glycine cleavage system P protein (glycine dehydrogenase): gcvP (ABFU82_06090); dihydrolipoyl dehydrogenase: lpdA (ABFU82_13250); glycine cleavage system T protein (aminomethyltransferase): gcvT (ABFU82_08400), gcvT (ABFU82_09180); glycine cleavage system H protein: gcvH (ABFU82_06065), gcvH (ABFU82_09185).
GTP <=> 2,5-Diamino-6-(5-phospho-D-ribosylamino)pyrimidin-4(3H)-one. GTP + 4 H2O <=> Formate + 2,5-Diamino-6-(5-phospho-D-ribosylamino)pyrimidin-4(3H)-one + 2 Orthophosphate (R00425, EC 3.5.4.25). Catalysed by GTP cyclohydrolase II: ribA (ABFU82_21835).
2,5-Diamino-6-(5-phospho-D-ribosylamino)pyrimidin-4(3H)-one <=> 5-Amino-6-(5'-phosphoribosylamino)uracil. 2,5-Diamino-6-(5-phospho-D-ribosylamino)pyrimidin-4(3H)-one + H2O <=> 5-Amino-6-(5'-phosphoribosylamino)uracil + Ammonia (R03459, EC 3.5.4.26). Catalysed by diaminohydroxyphosphoribosylaminopyrimidine deaminase / 5-amino-6-(5-phosphoribosylamino)uracil reductase: ribD (ABFU82_05545).
5-Amino-6-(5'-phosphoribosylamino)uracil <=> 5-Amino-6-(5'-phospho-D-ribitylamino)uracil. 5-Amino-6-(5'-phospho-D-ribitylamino)uracil + NADP+ <=> 5-Amino-6-(5'-phosphoribosylamino)uracil + NADPH + H+ (R03458, EC 1.1.1.193). Catalysed by diaminohydroxyphosphoribosylaminopyrimidine deaminase / 5-amino-6-(5-phosphoribosylamino)uracil reductase: ribD.
D-Fructose 6-phosphate <=> D-Mannose 6-phosphate. D-Mannose 6-phosphate <=> D-Fructose 6-phosphate (R00772, EC 5.3.1.8). Catalysed by mannose-6-phosphate isomerase: manA (ABFU82_14940).
D-Mannose 6-phosphate <=> D-Mannose 1-phosphate (R01818, EC 5.4.2.8). Catalysed by phosphomannomutase: ABFU82_13395.
